S50_minglc_871_04-11-2021 (andreas-wagner-uzh/community-assembly-2022): Caffeine metabolism
Organism: an organism or community that the file does not name
7 reactions.
The model file names no subsystems; reactions are grouped by the subsystem or pathway that their identifiers have in BiGG, VMH, KEGG or MetaCyc, so a group may be only a fragment of its pathway.

- S-Adenosyl-L-methionine + 7-Methylxanthine -> S-Adenosyl-homocysteine + Theobromine in the cytosol. S-adenosyl-L-methionine:7-methylxanthine N3-methyltransferase, no gene assigned.
- NADH + O2 + H+ + Theobromine -> H2O + NAD + Formaldehyde + 3-Methylxanthine in the cytosol. rxn07753, no gene assigned.
- NADPH + O2 + H+ + Theobromine -> H2O + NADP + Formaldehyde + 3-Methylxanthine in the cytosol. rxn07754, no gene assigned.
- S-Adenosyl-L-methionine + Theobromine -> S-Adenosyl-homocysteine + Caffeine in the cytosol. S-adenosyl-L-methionine:3,7-dimethylxanthine N1-methyltransferase, no gene assigned.
- NADPH + O2 + H+ + Caffeine -> H2O + NADP + Formaldehyde + Theobromine in the cytosol. rxn07746, no gene assigned.
- S-Adenosyl-L-methionine + 7-Methylxanthine -> S-Adenosyl-homocysteine + Paraxanthine in the cytosol. rxn07712, no gene assigned.
- NADH + O2 + H+ + Paraxanthine -> H2O + NAD + Formaldehyde + 1-Methylxanthine in the cytosol. rxn07749, no gene assigned.